One subsystem of 28052.0 (lanl/friendlyNets), a genome-scale metabolic model of Lachnospira pectinoschiza: 3 reactions and 9 genes.
The model file names no subsystems; reactions are grouped by the subsystem or pathway that their identifiers have in BiGG, VMH, KEGG or MetaCyc, so a group may be only a fragment of its pathway.

1. (R,R)-tartrate hydro-lyase (oxaloacetate-forming), EC 4.2.1.32
   Tartrate → H2O + Oxaloacetate  (cytosol)
   Genes: WP_022502939.1 or WP_022501171.1 or WP_022502940.1 or WP_055307004.1

2. 4-hydroxy-2-oxoglutarate glyoxylate-lyase (pyruvate-forming), EC 4.1.3.16, 4.1.3.42
   4-Hydroxy-2-oxoglutarate ⇌ Glyoxalate + Pyruvate  (cytosol)
   Genes: (WP_006859239.1 or WP_022503200.1) and (WP_006859239.1 or WP_022503200.1)

3. 2-Phosphoglycolate phosphohydrolase, EC 3.1.3.18
   2-Phosphoglycolate + H2O → Glycolate + Phosphate  (cytosol)
   Genes: WP_022502951.1 or WP_055175872.1 or WP_055174202.1

Genes: WP_022502939.1, WP_022501171.1, WP_022502940.1, WP_055307004.1, WP_006859239.1, WP_022503200.1, WP_022502951.1, WP_055175872.1, WP_055174202.1

Subsystem: Glyoxylate and dicarboxylate metabolism